A KEGG organism pathway
Organism: Paenibacillus sp. S02 (Prokaryotes > Bacteria > Bacilli > Paenibacillus)
The steps and any description are KEGG's general ones. This genome's genes are matched to them by orthology.
Only part of this genome's gene assignments is listed here.

[Reaction sequence 1]
1. L-Aspartate => 4-Phospho-L-aspartate. ATP + L-Aspartate <=> ADP + 4-Phospho-L-aspartate (R00480, EC 2.7.2.4). Catalysed by aspartate kinase: lysC_1 (KAI36_02086), lysC_2 (KAI36_03208).
2. 4-Phospho-L-aspartate => L-Aspartate 4-semialdehyde. L-Aspartate 4-semialdehyde + Orthophosphate + NADP+ <=> 4-Phospho-L-aspartate + NADPH + H+ (R02291, EC 1.2.1.11). Catalysed by aspartate-semialdehyde dehydrogenase: asd (KAI36_02085).
3. L-Aspartate 4-semialdehyde <=> L-Homoserine. L-Homoserine + NAD+ <=> L-Aspartate 4-semialdehyde + NADH + H+ (R01773, EC 1.1.1.3). Catalysed by homoserine dehydrogenase: hom (KAI36_04081). Alternatively: L-Homoserine + NADP+ <=> L-Aspartate 4-semialdehyde + NADPH + H+ (R01775, EC 1.1.1.3). Catalysed by homoserine dehydrogenase: hom.
4. L-Homoserine => O-Phospho-L-homoserine. ATP + L-Homoserine <=> ADP + O-Phospho-L-homoserine (R01771, EC 2.7.1.39). Catalysed by homoserine kinase: thrB_2 (KAI36_04080).
5. O-Phospho-L-homoserine => L-Threonine. O-Phospho-L-homoserine + H2O <=> L-Threonine + Orthophosphate (R01466, EC 4.2.3.1). Catalysed by threonine synthase: thrC (KAI36_03857).

[Reaction sequence 2 (genes listed for only part of it)]
1. 3-Phospho-D-glycerate <=> 3-Phosphonooxypyruvate. Reaction R01513.
2. 3-Phosphonooxypyruvate <=> O-Phospho-L-serine. O-Phospho-L-serine + 2-Oxoglutarate <=> 3-Phosphonooxypyruvate + L-Glutamate (R04173, EC 2.6.1.52). Catalysed by phosphoserine aminotransferase: serC (KAI36_01526).
3. O-Phospho-L-serine => L-Serine. O-Phospho-L-serine + H2O <=> L-Serine + Orthophosphate (R00582, EC 3.1.3.3). Catalysed by phosphoserine phosphatase: gph_5 (KAI36_02920).

[Reaction sequence 3 (genes listed for only part of it)]
1. Glycine + Lipoylprotein => [Protein]-S8-aminomethyldihydrolipoyllysine + CO2. Reaction R03425.
2. [Protein]-S8-aminomethyldihydrolipoyllysine + Tetrahydrofolate <=> Dihydrolipoylprotein + 5,10-Methylenetetrahydrofolate + Ammonia (R04125, EC 2.1.2.10). Catalysed by glycine cleavage system T protein (aminomethyltransferase): gcvT (KAI36_03985).
3. Dihydrolipoylprotein => Lipoylprotein. Dihydrolipoylprotein + NAD+ <=> Lipoylprotein + NADH + H+ (R03815, EC 1.8.1.4). Catalysed by dihydrolipoyl dehydrogenase: pdhD_1 (KAI36_01730), pdhD_2 (KAI36_02885), lpd (KAI36_03174).
4. From the substrate of step 2: Glycine + Tetrahydrofolate => Ammonia + 5,10-Methylenetetrahydrofolate. Glycine + Tetrahydrofolate + NAD+ <=> 5,10-Methylenetetrahydrofolate + Ammonia + CO2 + NADH + H+ (R01221, EC 1.4.1.27). Catalysed by dihydrolipoyl dehydrogenase: pdhD_1, pdhD_2, lpd; glycine cleavage system T protein (aminomethyltransferase): gcvT; glycine cleavage system H protein: gcvH (KAI36_03984).

[Further reactions]
* L-Aspartate 4-semialdehyde => L-2,4-Diaminobutanoate. L-Glutamate + L-Aspartate 4-semialdehyde <=> 2-Oxoglutarate + L-2,4-Diaminobutanoate (R06977, EC 2.6.1.76). Catalysed by diaminobutyrate-2-oxoglutarate transaminase: ectB (KAI36_02444).
* Glycine <=> L-Serine. 5,10-Methylenetetrahydrofolate + Glycine + H2O <=> Tetrahydrofolate + L-Serine (R00945, EC 2.1.2.1). Catalysed by glycine hydroxymethyltransferase: glyA (KAI36_04932).
* L-Serine => Pyruvate. L-Serine <=> Pyruvate + Ammonia (R00220, EC 4.3.1.19). Catalysed by threonine dehydratase: ilvA (KAI36_00831).
* L-Cystathionine <=> L-Cysteine. L-Cystathionine + H2O <=> L-Cysteine + Ammonia + 2-Oxobutanoate (R01001, EC 4.4.1.1). Catalysed by cystathionine gamma-lyase / homocysteine desulfhydrase: mccB (KAI36_02254).
* L-Threonine <=> Glycine. L-Threonine <=> Glycine + Acetaldehyde (R00751, EC 4.1.2.48). Catalysed by threonine aldolase: ltaE (KAI36_04655).
* Glycine <=> L-Allothreonine. L-Allothreonine <=> Glycine + Acetaldehyde (R06171, EC 4.1.2.48). Catalysed by threonine aldolase: ltaE.
* L-Threonine => 2-Oxobutanoate. L-Threonine <=> 2-Oxobutanoate + Ammonia (R00996, EC 4.3.1.19). Catalysed by threonine dehydratase: ilvA.
* L-Serine => L-Tryptophan. L-Serine + Indoleglycerol phosphate <=> L-Tryptophan + D-Glyceraldehyde 3-phosphate + H2O (R02722, EC 4.2.1.20). Catalysed by tryptophan synthase alpha chain: trpA (KAI36_03086).
* D-Glycerate => 2-Phospho-D-glycerate. D-Glycerate + ATP <=> 2-Phospho-D-glycerate + ADP (R08572, EC 2.7.1.165). Catalysed by glycerate 2-kinase: glxK (KAI36_05320).
* 2-Phospho-D-glycerate <=> 3-Phospho-D-glycerate (R01518, EC 5.4.2.12). Catalysed by 2,3-bisphosphoglycerate-independent phosphoglycerate mutase: gpmI (KAI36_00196).

The pathway described above: Glycine, serine and threonine metabolism - Paenibacillus sp. S02
KEGG pathway pasz00260
Class: Metabolism > Amino acid metabolism

[Modules complete in this genome]
* Threonine biosynthesis, aspartate => homoserine => threonine (M00018)
